One subsystem of 939_or_mb1_mdr_rdr_dp_mb2_lib_bz_fix (JorgeAEP/JorgeEspejel_MasterThesis), a genome-scale metabolic model of an organism or community that the file does not name: 13 reactions and 11 genes.
The model file names no subsystems; reactions are grouped by the subsystem or pathway that their identifiers have in BiGG, VMH, KEGG or MetaCyc, so a group may be only a fragment of its pathway.

reaction | equation | compartment | EC | gene rule | PMID
AADb | Acetate + ATP ⇌ Diphosphate + Acetyl-adenylate | cytosol | - | GFFONJ_03096 | -
AADa | CoA + Acetyl-adenylate ⇌ Acetyl-CoA + AMP | cytosol | - | GFFONJ_03096 | -
Acetaldehyde dehydrogenase (acetylating) | Acetaldehyde + CoA + NAD+ ⇌ Acetyl-CoA + H+ + NADH | cytosol | 1.2.1.10 | GFFONJ_02016 | -
Phosphotransacetylase | Acetyl-CoA + Phosphate ⇌ Acetyl phosphate + CoA | cytosol | 2.3.1.8 | GFFONJ_03444 | -
Acetyl-CoA synthetase | Acetate + ATP + CoA → Acetyl-CoA + AMP + Diphosphate | cytosol | 6.2.1.1 | GFFONJ_03096 | -
Aldose reductase (acetol) | Acetol cytosol + H+ + NADPH → (S)-Propane-1,2-diol + NADP+ | cytosol | - | - | -
D-Lactaldehyde NAD+ oxidoreductase (glutathione-formylating) | Reduced glutathione + D-Lactaldehyde + NAD+ ⇌ H+ + (R)-S-Lactoylglutathione + NADH | cytosol | - | GFFONJ_00791 | -
D-lactate dehydrogenase | D-Lactate + NAD+ ⇌ H+ + NADH + Pyruvate | cytosol | 1.1.1.28 | GFFONJ_01783 | -
Pyruvate formate lyase | CoA + Pyruvate → Acetyl-CoA + Formate | cytosol | 2.3.1.54 | GFFONJ_00778 | -
Sodium transport out via ABC system | ATP [cytosol] + H2O [cytosol] + Sodium [cytosol] → ADP [cytosol] + H+ [cytosol] + Sodium [extracellular space] + Phosphate [cytosol] | several | 3.6.3.15, 3.6.3.7 | GFFONJ_02866 | -
Oxaloacetate decarboxylase | H+ + Oxaloacetate → CO2 + Pyruvate | cytosol | 1.1.1.38, 1.1.1.40, 4.1.1.3 | GFFONJ_01575 | -
Alcohol dehydrogenase  reverse rxn  acetaldehyde   ethanol | Acetaldehyde + H+ + NADH ⇌ Ethanol + NAD+ | cytosol | 1.1.1.1, 1.1.1.71 | GFFONJ_00708 or GFFONJ_00791 | -
Alcohol dehydrogenase (ethanol) | Ethanol + NAD+ ⇌ Acetaldehyde + H+ + NADH | cytosol | 1.1.1.1, 1.1.1.71 | GFFONJ_00708 or GFFONJ_00791 or GFFONJ_02051 or GFFONJ_04174 | -

Genes: GFFONJ_03096, GFFONJ_02016, GFFONJ_00708, GFFONJ_00791, GFFONJ_02051, GFFONJ_04174, GFFONJ_01783, GFFONJ_02866, GFFONJ_01575, GFFONJ_00778, GFFONJ_03444

Subsystem: Pyruvate metabolism